One subsystem of newmethylococcus (xinlia/BuildGEM), a genome-scale metabolic model of an organism or community that the file does not name: 72 reactions.

1. Transport Reaction
   CCL160161 [extracellular] <=> cardiolipin with palmitic acid and palmitoleic acid [cytoplasm]

2. Transport Reaction
   CCL161140 [extracellular] <=> cardiolipin with myristic and palmitoleic acid [cytoplasm]

3. Transport Reaction
   CCL161161 [extracellular] <=> cardiolipin with palmitoleic acid [cytoplasm]

4. Transport Reaction
   CPC160161 [extracellular] <=> phosphatidyl choline with palmitic acid and palmitoleic acid [cytoplasm]

5. Transport Reaction
   CPC161140 [extracellular] <=> phosphatidyl choline with myristic and palmitoleic acid [cytoplasm]

6. Transport Reaction
   CPC161161 [extracellular] <=> phosphatidyl choline with palmitoleic acid [cytoplasm]

7. Transport Reaction
   CPE160161 [extracellular] <=> phosphatidyl ethanol amine with palmitic acid and palmitoleic acid [cytoplasm]

8. Transport Reaction
   CPE161140 [extracellular] <=> phosphatidyl ethanol amine with myristic and palmitoleic acid [cytoplasm]

9. Transport Reaction
   CPE161161 [extracellular] <=> phosphatidyl ethanol amine with palmitoleic acid [cytoplasm]

10. Transport Reaction
   CPG160161 [extracellular] <=> phosphatidyl glycerol with palmitic acid and palmitoleic acid [cytoplasm]

11. Transport Reaction
   CPG161140 [extracellular] <=> phosphatidyl glycerol with myristic and palmitoleic acid [cytoplasm]

12. Transport Reaction
   CPG161161 [extracellular] <=> phosphatidyl glycerol with palmitoleic acid [cytoplasm]

13. Transport Reaction
   water [cytoplasm] + ATP [cytoplasm] + C06706 [extracellular] <=> Adenosine 5'-diphosphate [cytoplasm] + Phosphoric acid [cytoplasm] + Hydron [cytoplasm] + Lipo-oligosaccharide [cytoplasm]

14. Transport Reaction
   water [cytoplasm] + ATP [cytoplasm] + C06025 [extracellular] <=> Adenosine 5'-diphosphate [cytoplasm] + Phosphoric acid [cytoplasm] + Hydron [cytoplasm] + KDO2-lipid IV(A) [cytoplasm]

15. Transport Reaction
   water [cytoplasm] + ATP [cytoplasm] + C00086 [extracellular] <=> Adenosine 5'-diphosphate [cytoplasm] + Phosphoric acid [cytoplasm] + Hydron [cytoplasm] + Urea [cytoplasm]

16. Transport Reaction
   water [cytoplasm] + ATP [cytoplasm] + L-Alanine [extracellular] <=> Adenosine 5'-diphosphate [cytoplasm] + Phosphoric acid [cytoplasm] + Hydron [cytoplasm] + L-Alanine [cytoplasm]

17. Transport Reaction
   water [cytoplasm] + ATP [cytoplasm] + 2-Aminosuccinamic acid [extracellular] <=> Adenosine 5'-diphosphate [cytoplasm] + Phosphoric acid [cytoplasm] + Hydron [cytoplasm] + 2-Aminosuccinamic acid [cytoplasm]

18. Transport Reaction
   water [cytoplasm] + ATP [cytoplasm] + L-Aspartic acid [extracellular] <=> Adenosine 5'-diphosphate [cytoplasm] + Phosphoric acid [cytoplasm] + Hydron [cytoplasm] + L-Aspartic acid [cytoplasm]

19. Transport Reaction
   water [cytoplasm] + ATP [cytoplasm] + L-Cysteine [extracellular] <=> Adenosine 5'-diphosphate [cytoplasm] + Phosphoric acid [cytoplasm] + Hydron [cytoplasm] + L-Cysteine [cytoplasm]

20. Transport Reaction
   water [cytoplasm] + ATP [cytoplasm] + L-Glutamic acid [extracellular] <=> Adenosine 5'-diphosphate [cytoplasm] + Phosphoric acid [cytoplasm] + Hydron [cytoplasm] + L-Glutamic acid [cytoplasm]

21. Transport Reaction
   water [cytoplasm] + ATP [cytoplasm] + L-Glutamine [extracellular] <=> Adenosine 5'-diphosphate [cytoplasm] + Phosphoric acid [cytoplasm] + Hydron [cytoplasm] + L-Glutamine [cytoplasm]

22. Transport Reaction
   water [cytoplasm] + ATP [cytoplasm] + L-Valine [extracellular] <=> Adenosine 5'-diphosphate [cytoplasm] + Phosphoric acid [cytoplasm] + Hydron [cytoplasm] + L-Valine [cytoplasm]

23. Transport Reaction
   Phosphoric acid [cytoplasm] <=> Phosphoric acid [periplasm]

24. Transport Reaction
   Phosphoric acid [periplasm] <=> C00009 [extracellular]

25. Transport Reaction
   C00134 [extracellular] <=> Butane-1,4-diamine [cytoplasm]

26. Transport Reaction
   C00315 [extracellular] <=> Spermidine [cytoplasm]

27. Transport Reaction
   Formic acid [cytoplasm] <=> Formic acid [periplasm]

28. Transport Reaction
   Formic acid [periplasm] <=> C00058 [extracellular]

29. Transport Reaction
   pyruvic acid [cytoplasm] <=> pyruvic acid [periplasm]

30. Transport Reaction
   pyruvic acid [periplasm] <=> C00022 [extracellular]

31. Transport Reaction
   Oxygen [cytoplasm] <=> C00007 [periplasm]

32. Transport Reaction
   C00007 [periplasm] <=> C00007 [extracellular]

33. Transport Reaction
   Nitrite [cytoplasm] <=> Nitrite [periplasm]

34. Transport Reaction
   Nitrite [periplasm] <=> C00088 [extracellular]

35. Transport Reaction
   Nitric acid [cytoplasm] <=> Nitric acid [periplasm]

36. Transport Reaction
   Nitric acid [periplasm] <=> C00244 [extracellular]

37. Transport Reaction
   Ammonia [cytoplasm] <=> Ammonia [periplasm]

38. Transport Reaction
   Ammonia [periplasm] <=> C00014 [extracellular]

39. Transport Reaction
   Nitrogen [cytoplasm] <=> Nitrogen [periplasm]

40. Transport Reaction
   Nitrogen [periplasm] <=> C00697 [extracellular]

41. Transport Reaction
   D-Lactic acid [cytoplasm] <=> D-Lactic acid [periplasm]

42. Transport Reaction
   D-Lactic acid [periplasm] <=> C00256 [extracellular]

43. Transport Reaction
   Heme [cytoplasm] <=> Heme [periplasm]

44. Transport Reaction
   Heme [periplasm] <=> C00032 [extracellular]

45. Transport Reaction
   water [cytoplasm] <=> water [periplasm]

46. Transport Reaction
   water [periplasm] <=> C00001 [extracellular]

47. Transport Reaction
   Ethanol [cytoplasm] <=> Ethanol [periplasm]

48. Transport Reaction
   Ethanol [periplasm] <=> C00469 [extracellular]

49. Transport Reaction
   Carbon dioxide [cytoplasm] <=> Carbon dioxide [periplasm]

50. Transport Reaction
   Carbon dioxide [periplasm] <=> C00011 [extracellular]

51. Transport Reaction
   Methane [cytoplasm] <=> C01438 [periplasm]

52. Transport Reaction
   C01438 [periplasm] <=> C01438 [extracellular]

53. Transport Reaction
   Magnesiumcation [cytoplasm] <=> Magnesiumcation [periplasm]

54. Transport Reaction
   Magnesiumcation [periplasm] <=> C00305 [extracellular]

55. Transport Reaction
   Cobalt ion [cytoplasm] <=> Cobalt ion [periplasm]

56. Transport Reaction
   Cobalt ion [periplasm] <=> C00175 [extracellular]

57. Transport Reaction
   Calciumcation [cytoplasm] <=> Calciumcation [periplasm]

58. Transport Reaction
   Calciumcation [periplasm] <=> C00076 [extracellular]

59. Transport Reaction
   Copper [cytoplasm] <=> Copper [periplasm]

60. Transport Reaction
   Copper [periplasm] <=> C00070 [extracellular]

61. Transport Reaction
   Iron [cytoplasm] <=> Iron [periplasm]

62. Transport Reaction
   Iron [periplasm] <=> C00023 [extracellular]

63. Transport Reaction
   Acetic acid [cytoplasm] <=> Acetic acid [periplasm]

64. Transport Reaction
   Acetic acid [periplasm] <=> C00033 [extracellular]

65. Transport Reaction
   Sulfuric acid [cytoplasm] <=> Sulfuric acid [periplasm]

66. Transport Reaction
   Sulfuric acid [periplasm] <=> C00059 [extracellular]

67. Transport Reaction
   Succinic acid [cytoplasm] <=> Succinic acid [periplasm]

68. Transport Reaction
   Succinic acid [periplasm] <=> C00042 [extracellular]

69. Transport Reaction
   3-Mercaptopyruvate [cytoplasm] <=> 3-Mercaptopyruvate [extracellular]

70. Transport Reaction
   2-Keto-3-methylbutyric acid [cytoplasm] <=> 2-Keto-3-methylbutyric acid [extracellular]

71. Transport Reaction
   Oxalacetic acid [cytoplasm] <=> Oxalacetic acid [extracellular]

72. Transport Reaction
   2-Oxoglutaramate [cytoplasm] <=> 2-Oxoglutaramate [extracellular]

Subsystem: Transport Reactions